One subsystem of 997873.77 (emmamglass/PATHGENN), a genome-scale metabolic model of Bacteroides caccae CL03T12C61: 3 reactions and 6 genes.
The model file names no subsystems; reactions are grouped by the subsystem or pathway that their identifiers have in BiGG, VMH, KEGG or MetaCyc, so a group may be only a fragment of its pathway.
The model names genes by KEGG entries, such as thc:TCCBUS3UF1_17280. These are probably homologs, not this organism's own genes.

reaction | equation | compartment | EC | gene rule | PMID
5-fluoromuconolactone lactonohydrolase | 5-Fluoromuconolactone + H2O ⇌ F- + 2 H+ + Maleylacetate | cytosol | 3.1.1.45 | thc:TCCBUS3UF1_17280 or dpg:DESPIGER_0862 or cmp:Cha6605_0190 or mzi:HWN40_06365 or llu:AKJ09_01258 | -
4-fluoromuconolactone lactonohydrolase | 4-Fluoromuconolactone + H2O ⇌ 2 H+ + F- + Maleylacetate | cytosol | 3.1.1.45 | thc:TCCBUS3UF1_17280 or dpg:DESPIGER_0862 or cmp:Cha6605_0190 or mzi:HWN40_06365 or llu:AKJ09_01258 | -
4-fluoromuconolactone lyase (decyclizing) | 4-Fluoromuconolactone → 3-Fluoro-cis,cis-muconate + H+ | cytosol | 5.5.1.1 | rgi:RGI145_20855 | -

Genes: thc:TCCBUS3UF1_17280, dpg:DESPIGER_0862, cmp:Cha6605_0190, mzi:HWN40_06365, llu:AKJ09_01258, rgi:RGI145_20855

Subsystem: Fluorobenzoate degradation